Organism: Escherichia coli
Category: Metabolic

Summary:
Phospholipids are membrane components in E. coli. The major phospholipids of E. coli are phosphatidylethanolamine, phosphatidylglycerol and cardiolipin. All phospholipids contain sn-glycerol-3-phosphate esterified with fatty acids at the sn-1 and sn-2 positions. The reaction starts from a glycerone phosphate (dihydroxyacetone phosphate) produced in glycolysis. The glycerone phosphate is transformed to a sn-glycerol 3-phosphate (glycerol 3 phosphate) by NADPH driven glycerol-3-phosphate dehydrogenase. Sn-glycerol 3-phosphate is transformed to a 1-acyl-sn-glycerol 3-phosphate(1-oleyl-2-lyso-phosphatidate , 1-palmitoylglycerol 3-phosphate , 1-stearoyl-sn-glycerol 3-phosphate). This can be achieve by a sn-glycerol-3-phosphate 1-0-acyltransferase that interacts either with a long-chain acyl-CoA or with an acyl-[acp]. The 1-acyl-sn-glycerol 3-phosphate is transformed into a 1,2-diacyl-sn-glycerol 3-phosphate through a 1-acylglycerol-3-phosphate O-acyltransferase. This compound is then converted into a CPD-diacylglycerol through a CTP (phosphatidate cytididyltransferase. CPD-diacylglycerol can be transformed either to a L-1-phosphatidylserine or a L-1-phosphatidylglycerol-phosphate through a phosphatidylserine synthase or a phosphatidylglycerophosphate synthase respectively. The L-1-phosphatidylserine transforms into L-1-phosphatidylethanolamine through a phosphatidylserine decarboxylase, o the other hand L-1-phosphatidylglycerol-phosphate gets transformed into a L-1-phosphatidyl-glycerol through a phosphatidylglycerophosphatase. These 2 products combines produce a cardiolipin and a ethanolamine. The L-1 phosphatidyl-glycerol can also interact with cardiolipin synthase resulting in a glycerol and a cardiolipin.

References:
PMID 26443744

Pathway: Phospholipid Biosynthesis CL(14:1(11Z)/16:0/18:1(9Z)/22:1(9Z)) (PW759295)